One subsystem of allOutput (diCenzo-GC/S_meliloti_pSymA_swapping), a genome-scale metabolic model of an organism or community that the file does not name: 15 reactions and 16 genes.
The model file names no subsystems; reactions are grouped by the subsystem or pathway that their identifiers have in BiGG, VMH, KEGG or MetaCyc, so a group may be only a fragment of its pathway.

1. S-Adenosyl-L-homocysteine hydrolase, EC 3.3.1.1
   H2O + S-Adenosyl-homocysteine <-> Adenosine + Homocysteine  (cytosol)
   Genes: Annotated_BL225C.CDS.10281

2. 5-Methyltetrahydrofolate:L-homocysteine S-methyltransferase, EC 2.1.1.13
   Homocysteine + 5-Methyltetrahydrofolate <-> Tetrahydrofolate + L-Methionine  (cytosol)
   Genes: Annotated_BL225C.CDS.9942

3. ATP:L-methione S-adenosyltransferase, EC 2.5.1.6
   H2O + ATP + L-Methionine -> PPi + Phosphate + S-Adenosyl-L-methionine  (cytosol)
   Genes: Annotated_BL225C.CDS.7192

4. L-methionine:oxidized-thioredoxin S-oxidoreductase, EC 1.8.4.13, 1.8.4.14
   H2O + trdox + L-Methionine <-> trdrd + L-Methionine S-oxide  (cytosol)
   Genes: Annotated_BL225C.CDS.10451 or Annotated_BL225C.CDS.10661

5. O-Acetyl-L-homoserine acetate-lyase (adding methanethiol)
   trdrd + O-Acetyl-L-homoserine + H2S2O3 -> Acetate + Sulfite + trdox + Homocysteine  (cytosol)
   Genes: Annotated_BL225C.CDS.7290 or Annotated_BL225C.CDS.8016

6. O-Acetyl-L-homoserine succinate-lyase (adding cysteine), EC 2.5.1.48
   L-Cysteine + O-Acetyl-L-homoserine <-> Acetate + Cystathionine  (cytosol)
   Genes: Annotated_BL225C.CDS.10318 or Annotated_BL225C.CDS.9469 or Annotated_BL225C.CDS.9235

7. S-Adenosyl-L-homocysteine homocysteinylribohydrolase, EC 3.2.2.9
   H2O + S-Adenosyl-homocysteine <-> Adenine + S-Ribosylhomocysteine  (cytosol)
   Genes: Annotated_BL225C.CDS.10556 and Annotated_BL225C.CDS.10556

8. Methylthioadenosine methylthioribohydrolase, EC 3.2.2.16, 3.2.2.9
   H2O + 5-Methylthioadenosine <-> Adenine + 5-Methylthio-D-ribose  (cytosol)
   Genes: Annotated_BL225C.CDS.10556 and Annotated_BL225C.CDS.10556

9. serine O-acetyltransferase, EC 2.3.1.30
   Acetyl-CoA + L-Serine -> CoA + O-Acetyl-L-serine  (cytosol)
   Genes: Annotated_BL225C.CDS.8255

10. O3-Acetyl-L-serine acetate-lyase (adding hydrogen sulfide), EC 2.5.1.47, 2.5.1.65
   O-Acetyl-L-serine + H2S -> H+ + Acetate + L-Cysteine  (cytosol)
   Genes: Annotated_BL225C.CDS.10581

11. L-Cysteine L-homocysteine-lyase (deaminating), EC 4.1.99.1, 4.4.1.1, 4.4.1.28
   H2O + L-Cysteine -> Pyruvate + NH3 + H2S  (cytosol)
   Genes: Annotated_BL225C.CDS.8251 or (Annotated_BL225C.CDS.11306)

12. O-Acetyl-L-homoserine acetate-lyase (adding methanethiol), EC 2.5.1.49, 4.2.99.10
   H2S + O-Acetyl-L-homoserine -> H+ + Acetate + Homocysteine  (cytosol)
   Genes: Annotated_BL225C.CDS.7290 or Annotated_BL225C.CDS.8016

13. O-Succinyl-L-homoserine succinate-lyase (adding cysteine), EC 2.5.1.-, 2.5.1.48
   H2S + O-Succinyl-L-homoserine -> H+ + Succinate + Homocysteine  (cytosol)
   Genes: Annotated_BL225C.CDS.7290 or Annotated_BL225C.CDS.8016

14. Succinyl-CoA:L-homoserine O-succinyltransferase, EC 2.3.1.46
   Succinyl-CoA + L-Homoserine -> CoA + O-Succinyl-L-homoserine  (cytosol)
   Genes: Annotated_BL225C.CDS.10085

15. O-Succinyl-L-homoserine succinate-lyase (adding cysteine), EC 2.5.1.48, 4.3.1.-
   H2O + O-Succinyl-L-homoserine -> H+ + NH3 + Succinate + 2-Oxobutyrate  (cytosol)
   Genes: Annotated_BL225C.CDS.10318 or Annotated_BL225C.CDS.9469 or Annotated_BL225C.CDS.9235

Subsystem: Cysteine and methionine metabolism